Citrate cycle (TCA cycle) in Staphylococcus aureus (strain MSSA476)
Subsystem of Path2Models BMID000000141228, a genome-scale metabolic model of Staphylococcus aureus (strain MSSA476). It holds 25 reactions and 26 genes.
The model assigns no subsystems; reactions are grouped by the KEGG pathway of their KEGG reaction, so a group may be only a fragment of its pathway. Arrows are two-way because the pipeline did not curate directions.

1. oxalosuccinate carboxy-lyase (2-oxoglutarate-forming), EC 1.1.1.41, 1.1.1.42, 4.1.1.-
   H(+) + oxalatosuccinate(3-) ⇌ CO(2) + 2-oxoglutarate  (intracellular)
   Genes: SAS1622

2. 2-oxoglutarate:ferredoxin oxidoreductase (decarboxylating), EC 1.2.7.3
   2 H(+) + CO(2) + 2 reduced ferredoxin + succinyl-CoA(5-) ⇌ CoA + 2 oxidized ferredoxin + 2-oxoglutarate  (intracellular)
   Genes: SAS1223 or SAS1224 or SAS1031 or SAS1355 or SAS1356 or SAS1457

3. R00621, EC 1.2.4.2
   2 H(+) + 2-oxoglutarate + Thiamine diphosphate ⇌ CO(2) + 3-Carboxy-1-hydroxypropyl-ThPP  (intracellular)
   Genes: SAS1356 or SAS1031 or SAS1223 or SAS1224 or SAS1355 or SAS1457

4. R03316, EC 1.2.4.2
   [Dihydrolipoyllysine-residue succinyltransferase] S-succinyldihydrolipoyllysine + Thiamine diphosphate ⇌ 3-Carboxy-1-hydroxypropyl-ThPP + Enzyme N6-(lipoyl)lysine  (intracellular)
   Genes: SAS1356 or SAS1031 or SAS1223 or SAS1224 or SAS1355 or SAS1457

5. R03270, EC 1.2.4.1
   H(+) + [Dihydrolipoyllysine-residue acetyltransferase] S-acetyldihydrolipoyllysine + Thiamine diphosphate ⇌ 2-Hydroxyethyl-ThPP + Enzyme N6-(lipoyl)lysine  (intracellular)
   Genes: SAS1028 or SAS1029 or SAS1030 or SAS1031 or SAS1457

6. pyruvate:thiamin diphosphate acetaldehydetransferase (decarboxylating), EC 1.2.4.1, 2.2.1.6, 4.1.1.1
   H(+) + H(+) + pyruvate + Thiamine diphosphate ⇌ CO(2) + 2-Hydroxyethyl-ThPP  (intracellular)
   Genes: SAS1028 or SAS1029 or SAS1959 or SAS2106 or SAS1030 or SAS1031 or SAS1457

7. ATP:oxaloacetate carboxy-lyase (transphosphorylating;phosphoenolpyruvate-forming), EC 4.1.1.49
   CO(2) + ADP + phosphoenolpyruvate ⇌ ATP + oxaloacetate  (intracellular)
   Genes: SAS1712

8. acetyl-CoA:oxaloacetate C-acetyltransferase (thioester-hydrolysing), EC 2.3.3.1, 2.3.3.3, 4.1.3.7
   H2O + acetyl-CoA(4-) + oxaloacetate ⇌ H(+) + CoA + citrate  (intracellular)
   Genes: SAS1623

9. citrate hydro-lyase (cis-aconitate-forming), EC 4.2.1.3, 4.2.1.4
   H2O + cis-aconitate(3-) ⇌ citrate  (intracellular)
   Genes: SAS1289

10. acetyl-CoA:oxaloacetate C-acetyltransferase [(pro-S)-carboxymethyl-forming, ADP-phosphorylating], EC 2.3.3.8, 4.1.3.6
   CoA + citrate + ATP ⇌ acetyl-CoA(4-) + oxaloacetate + ADP + phosphate  (intracellular)
   Genes: SAS1623

11. acetyl-CoA:enzyme N6-(dihydrolipoyl)lysine S-acetyltransferase, EC 2.3.1.12
   dihydrolipoylprotein + acetyl-CoA(4-) ⇌ CoA + [Dihydrolipoyllysine-residue acetyltransferase] S-acetyldihydrolipoyllysine  (intracellular)
   Genes: SAS1030 or SAS1028 or SAS1029 or SAS1031 or SAS1457

12. pyruvate:ferredoxin 2-oxidoreductase (CoA-acetylating), EC 1.2.7.-, 1.2.7.1
   H(+) + CO(2) + reduced ferredoxin + acetyl-CoA(4-) ⇌ CoA + oxidized ferredoxin + pyruvate  (intracellular)
   Genes: SAS0201 or SAS1028 or SAS1029 or SAS1030 or SAS1031 or SAS1457

13. Pyruvate:carbon-dioxide ligase (ADP-forming), EC 6.4.1.1
   pyruvate + ATP + bicarbonate ⇌ H(+) + oxaloacetate + ADP + phosphate  (intracellular)
   Genes: SAS1049

14. GTP:oxaloacetate carboxy-lyase (adding GTP;phosphoenolpyruvate-forming), EC 4.1.1.32
   H(+) + oxaloacetate + GTP ⇌ CO(2) + GDP(2-) + phosphoenolpyruvate  (intracellular)
   Genes: SAS1712

15. ITP:oxaloacetate carboxy-lyase (adding ITP; phosphoenolpyruvate-forming), EC 4.1.1.32, 4.1.1.49
   H(+) + CO(2) + phosphoenolpyruvate + IDP ⇌ ITP(3-) + oxaloacetate  (intracellular)
   Genes: SAS1712

16. Succinate:CoA ligase (IDP-forming), EC 6.2.1.4
   H(+) + phosphate + IDP + succinyl-CoA(5-) ⇌ CoA + succinate(2-) + ITP(3-)  (intracellular)
   Genes: SAS1179 or SAS1180

17. Succinate:CoA ligase (ADP-forming), EC 6.2.1.4, 6.2.1.5
   ADP + phosphate + succinyl-CoA(5-) ⇌ CoA + succinate(2-) + ATP  (intracellular)
   Genes: SAS1179 or SAS1180

18. Succinate:CoA ligase (GDP-forming), EC 6.2.1.4
   H(+) + CoA + succinate(2-) + GTP ⇌ GDP(2-) + phosphate + succinyl-CoA(5-)  (intracellular)
   Genes: SAS1179 or SAS1180

19. succinyl-CoA:enzyme N6-(dihydrolipoyl)lysine S-succinyltransferase, EC 2.3.1.61
   dihydrolipoylprotein + succinyl-CoA(5-) ⇌ CoA + [Dihydrolipoyllysine-residue succinyltransferase] S-succinyldihydrolipoyllysine  (intracellular)
   Genes: SAS1355 or SAS1031 or SAS1223 or SAS1224 or SAS1356 or SAS1457

20. Succinate:ubiquinone oxidoreductase, EC 1.3.5.1
   succinate(2-) + Ubiquinone ⇌ Ubiquinol + fumarate(2-)  (intracellular)
   Genes: SAS1081 or SAS1082 or SAS1083

21. (S)-malate hydro-lyase (fumarate-forming), EC 4.2.1.2
   H2O + fumarate(2-) ⇌ (S)-malate  (intracellular)
   Genes: SAS1772

22. Isocitrate:NAD+ oxidoreductase (decarboxylating), EC 1.1.1.286, 1.1.1.41
   NAD(+) + isocitrate(3-) ⇌ NADH(2-) + CO(2) + 2-oxoglutarate  (intracellular)
   Genes: SAS1622

23. enzyme N6-(dihydrolipoyl)lysine:NAD+ oxidoreductase, EC 1.8.1.4
   H(+) + NADH(2-) + Enzyme N6-(lipoyl)lysine ⇌ dihydrolipoylprotein + NAD(+)  (intracellular)
   Genes: SAS1031 or SAS1457 or SAS1223 or SAS1224 or SAS1355 or SAS1356 or SAS1454 or SAS1455 or SAS1456 or SAS1028 or SAS1029 or SAS1030

24. Isocitrate:NADP+ oxidoreductase, EC 1.1.1.42
   H(+) + oxalatosuccinate(3-) + NADPH ⇌ NADP(+) + isocitrate(3-)  (intracellular)
   Genes: SAS1622

25. isocitrate hydro-lyase (cis-aconitate-forming), EC 4.2.1.3
   H2O + cis-aconitate(3-) ⇌ isocitrate(3-)  (intracellular)
   Genes: SAS1289

Genes: SAS1028, SAS1029, SAS1959, SAS2106, SAS1030, SAS1031, SAS1457, SAS1223, SAS1224, SAS1355, SAS1356, SAS1454, SAS1455, SAS1456, SAS1712, SAS1179, SAS1180, SAS1622, SAS1772, SAS1289, SAS1623, SAS1049, SAS0201, SAS1081, SAS1082, SAS1083